One subsystem of blankName (saracardoso/Metabolic_Models), a genome-scale metabolic model of Homo sapiens: 8 reactions and 9 genes.

- H2O + phosphatidylinositol-4,5-bisphosphate <=> 1-phosphatidyl-1D-myo-inositol-5-phosphate + Pi in the nucleus. Phosphatidylinositol-3,4-Bisphosphate 4-Phosphatase (EC 3.1.3.66), no gene assigned. PMID 11756679, 7556092, 7567999, 9295334, 9356448.
- 1-phosphatidyl-1D-myo-inositol-5-phosphate + H2O => PI pool + Pi in the nucleus. Phosphatidylinositol-3,4,5-Trisphosphate 3-Phosphatase (EC 3.1.3.67), no gene assigned. PMID 7556092, 9367831. Closed in the default model.
- H2O + PI pool => H+ + inositol + phosphatidate-LD-PI pool in the cytosol. Phospholipase D (EC 3.1.4.4), encoded by PLD2. PMID 3135804.
- H2O + PI pool => H+ + inositol + phosphatidate-LD-PI pool in the endoplasmic reticulum. Phospholipase D (EC 3.1.4.4), encoded by PLD1. PMID 3135804. Closed in the default model.
- H2O + phosphatidylinositol-4,5-bisphosphate <=> Pi + 1-phosphatidyl-1D-myo-inositol-5-phosphate in the mitochondria. Phosphatidylinositol-3,4-Bisphosphate 4-Phosphatase (EC 3.1.3.66), encoded by OXSM. PMID 11756679, 7556092, 7567999, 9295334, 9356448.
- ATP + 1-phosphatidyl-1D-myo-inositol-5-phosphate => ADP + H+ + phosphatidylinositol-4,5-bisphosphate in the mitochondria. 1-Phosphatidylinositol 4-Kinase (EC 2.7.1.67), encoded by PI4KB or PI4KA. PMID 10358929, 11493657, 7961848, 9211928.
- ATP + phosphatidylinositol-3,5-bisphosphate => ADP + H+ + phosphatidylinositol-3,4,5-trisphosphate in the endoplasmic reticulum. 1-Phosphatidylinositol-4-Phosphate 5-Kinase (EC 2.7.1.68), encoded by PIP4K2A or PIP4K2C or PIP4K2B. PMID 10231032, 10358929, 11493657, 9211928. Closed in the default model.
- H2O + phosphatidylinositol-3,4,5-trisphosphate => phosphatidylinositol-3,5-bisphosphate + Pi in the endoplasmic reticulum. Phosphatidylinositol-3,4,5-Trisphosphate 3-Phosphatase (EC 3.1.3.67), encoded by TPTE2. PMID 7556092. Closed in the default model.

Genes: OXSM, PIP4K2A, PIP4K2C, PIP4K2B, PI4KB, PI4KA, TPTE2, PLD2, PLD1

Subsystem: Phosphatidylinositol phosphate metabolism